Citrate cycle (TCA cycle) in Ligilactobacillus agilis
Subsystem of Lactobacillus agilis strain UMNLA8 (Tjmoutinho/Lactobacillus), a genome-scale metabolic model of Ligilactobacillus agilis. It holds 5 reactions and 3 genes.
The model file names no subsystems; reactions are grouped by the subsystem or pathway that their identifiers have in BiGG, VMH, KEGG or MetaCyc, so a group may be only a fragment of its pathway.

1. Isocitrate:NADP+ oxidoreductase (decarboxylating), EC 1.1.1.42
   NADP + Isocitrate <-> NADPH + H+ + Oxalosuccinate  (cytosol)
   Genes: 1601_._8_._peg_._764

2. oxalosuccinate carboxy-lyase (2-oxoglutarate-forming), EC 1.1.1.42, 4.1.1.-
   H+ + Oxalosuccinate -> CO2 + 2-Oxoglutarate  (cytosol)
   Genes: 1601_._8_._peg_._764

3. isocitrate hydro-lyase (cis-aconitate-forming), EC 4.2.1.3
   Isocitrate <-> H2O + cis-Aconitate  (cytosol)
   Genes: 1601_._8_._peg_._766

4. citrate hydro-lyase (cis-aconitate-forming), EC 4.2.1.3, 4.2.1.4
   Citrate <-> H2O + cis-Aconitate  (cytosol)
   Genes: 1601_._8_._peg_._766

5. acetyl-CoA:oxaloacetate C-acetyltransferase (thioester-hydrolysing), EC 2.3.3.1, 2.3.3.16, 2.3.3.3
   H2O + Acetyl-CoA + Oxaloacetate -> CoA + H+ + Citrate  (cytosol)
   Genes: 1601_._8_._peg_._765